Pathway: Biosynthesis of amino acids - Lentibacillus amyloliquefaciens
KEGG pathway lao01230
Organism: Lentibacillus amyloliquefaciens (Prokaryotes > Bacteria > Bacilli > Lentibacillus)
Projected from a reference pathway through KEGG orthologs, so not all of it need apply to this organism.
Class: Pathway map

This map presents a modular architecture of the biosynthesis pathways of twenty amino acids, which may be viewed as consisting of the core part and its extensions. The core part is the KEGG module for conversion of three-carbon compounds from glyceraldehyde-3P to pyruvate, together with the pathways around serine and glycine. This KEGG module is the most conserved one in the KEGG MODULE database and is found in almost all the completely sequenced genomes. The extensions are the pathways containing the reaction modules RM001, RM033, RM032, and RM002 for biosynthesis of branched-chain amino acids (left) and basic amino acids (bottom), and the pathways for biosynthesis of histidine and aromatic amino acids (top right). It is interesting to note that the so-called essential amino acids that cannot be synthesized in human and other organisms generally appear in these extensions. Furthermore, the bottom extension of basic amino acids appears to be most divergent containing multiple pathways for lysine biosynthesis and multiple gene sets for arginine biosynthesis.

[Valine/isoleucine biosynthesis, pyruvate => valine / 2-oxobutanoate => isoleucine (module M00019, complete in this genome)]
(1) Pyruvate => (S)-2-Acetolactate. (S)-2-Acetolactate + CO2 <=> 2 Pyruvate (R00226, EC 2.2.1.6). Catalysed by acetolactate synthase I/II/III large subunit: AOX59_13965, AOX59_16515, AOX59_17595; acetolactate synthase I/III small subunit: AOX59_17600.
(2) (S)-2-Acetolactate <=> 3-Hydroxy-3-methyl-2-oxobutanoic acid (R05071, EC 1.1.1.86). Catalysed by ketol-acid reductoisomerase: AOX59_17605.
(3) 3-Hydroxy-3-methyl-2-oxobutanoic acid => (R)-2,3-Dihydroxy-3-methylbutanoate. (R)-2,3-Dihydroxy-3-methylbutanoate + NADP+ <=> 3-Hydroxy-3-methyl-2-oxobutanoic acid + NADPH + H+ (R04440, EC 1.1.1.86). Catalysed by ketol-acid reductoisomerase: AOX59_17605.
* Alternative to steps 2-3: (S)-2-Acetolactate => (R)-2,3-Dihydroxy-3-methylbutanoate. (R)-2,3-Dihydroxy-3-methylbutanoate + NADP+ <=> (S)-2-Acetolactate + NADPH + H+ (R04439, EC 1.1.1.86). Catalysed by ketol-acid reductoisomerase: AOX59_17605.
(4) (R)-2,3-Dihydroxy-3-methylbutanoate => 3-Methyl-2-oxobutanoic acid. (R)-2,3-Dihydroxy-3-methylbutanoate <=> 3-Methyl-2-oxobutanoic acid + H2O (R04441, EC 4.2.1.9). Catalysed by dihydroxy-acid dehydratase: AOX59_17590.
(5) 3-Methyl-2-oxobutanoic acid <=> L-Valine. L-Valine + 2-Oxoglutarate <=> 3-Methyl-2-oxobutanoic acid + L-Glutamate (R01214, EC 2.6.1.42). Catalysed by branched-chain amino acid aminotransferase: AOX59_17580.
(6) New starting compound: 2-Oxobutanoate => (S)-2-Aceto-2-hydroxybutanoate. Pyruvate + 2-Oxobutanoate <=> (S)-2-Aceto-2-hydroxybutanoate + CO2 (R08648, EC 2.2.1.6). Catalysed by acetolactate synthase I/II/III large subunit: AOX59_13965, AOX59_16515, AOX59_17595; acetolactate synthase I/III small subunit: AOX59_17600.
(7) (S)-2-Aceto-2-hydroxybutanoate <=> (R)-3-Hydroxy-3-methyl-2-oxopentanoate (R05069, EC 1.1.1.86). Catalysed by ketol-acid reductoisomerase: AOX59_17605.
(8) (R)-3-Hydroxy-3-methyl-2-oxopentanoate => (R)-2,3-Dihydroxy-3-methylpentanoate. (R)-2,3-Dihydroxy-3-methylpentanoate + NADP+ <=> (R)-3-Hydroxy-3-methyl-2-oxopentanoate + NADPH + H+ (R05068, EC 1.1.1.86). Catalysed by ketol-acid reductoisomerase: AOX59_17605.
(9) (R)-2,3-Dihydroxy-3-methylpentanoate => (S)-3-Methyl-2-oxopentanoic acid. (R)-2,3-Dihydroxy-3-methylpentanoate <=> (S)-3-Methyl-2-oxopentanoic acid + H2O (R05070, EC 4.2.1.9). Catalysed by dihydroxy-acid dehydratase: AOX59_17590.
(10) (S)-3-Methyl-2-oxopentanoic acid <=> L-Isoleucine. L-Isoleucine + 2-Oxoglutarate <=> (S)-3-Methyl-2-oxopentanoic acid + L-Glutamate (R02199, EC 2.6.1.42). Catalysed by branched-chain amino acid aminotransferase: AOX59_17580.

[Lysine biosynthesis, DAP dehydrogenase pathway, aspartate => lysine (module M00526, complete in this genome)]
(1) L-Aspartate => 4-Phospho-L-aspartate. ATP + L-Aspartate <=> ADP + 4-Phospho-L-aspartate (R00480, EC 2.7.2.4). Catalysed by aspartate kinase: AOX59_02595, AOX59_05080.
(2) 4-Phospho-L-aspartate => L-Aspartate 4-semialdehyde. L-Aspartate 4-semialdehyde + Orthophosphate + NADP+ <=> 4-Phospho-L-aspartate + NADPH + H+ (R02291, EC 1.2.1.11). Catalysed by aspartate-semialdehyde dehydrogenase: AOX59_02590.
(3) L-Aspartate 4-semialdehyde => (2S,4S)-4-Hydroxy-2,3,4,5-tetrahydrodipicolinate. L-Aspartate 4-semialdehyde + Pyruvate <=> (2S,4S)-4-Hydroxy-2,3,4,5-tetrahydrodipicolinate + H2O (R10147, EC 4.3.3.7). Catalysed by 4-hydroxy-tetrahydrodipicolinate synthase: AOX59_02600, AOX59_14565, AOX59_16555.
(4) (2S,4S)-4-Hydroxy-2,3,4,5-tetrahydrodipicolinate => 2,3,4,5-Tetrahydrodipicolinate. 2,3,4,5-Tetrahydrodipicolinate + NAD+ + H2O <=> (2S,4S)-4-Hydroxy-2,3,4,5-tetrahydrodipicolinate + NADH + H+ (R04198, EC 1.17.1.8). Catalysed by 4-hydroxy-tetrahydrodipicolinate reductase: AOX59_04575. Alternatively: 2,3,4,5-Tetrahydrodipicolinate + NADP+ + H2O <=> (2S,4S)-4-Hydroxy-2,3,4,5-tetrahydrodipicolinate + NADPH + H+ (R04199, EC 1.17.1.8). Catalysed by 4-hydroxy-tetrahydrodipicolinate reductase: AOX59_04575.
(5) 2,3,4,5-Tetrahydrodipicolinate => L-2-Amino-6-oxoheptanedioate. L-2-Amino-6-oxoheptanedioate <=> 2,3,4,5-Tetrahydrodipicolinate + H2O (R04336). Non-enzymatic.
(6) L-2-Amino-6-oxoheptanedioate => meso-2,6-Diaminoheptanedioate. meso-2,6-Diaminoheptanedioate + NADP+ + H2O <=> L-2-Amino-6-oxoheptanedioate + Ammonia + NADPH + H+ (R02755, EC 1.4.1.16). Catalysed by diaminopimelate dehydrogenase: AOX59_10155.
(7) meso-2,6-Diaminoheptanedioate => L-Lysine. meso-2,6-Diaminoheptanedioate <=> L-Lysine + CO2 (R00451, EC 4.1.1.20). Catalysed by diaminopimelate decarboxylase: AOX59_04885.

[Shikimate pathway, phosphoenolpyruvate + erythrose-4P => chorismate (module M00022, complete in this genome)]
(1) Phosphoenolpyruvate + D-Erythrose 4-phosphate => 2-Dehydro-3-deoxy-D-arabino-heptonate 7-phosphate. Phosphoenolpyruvate + D-Erythrose 4-phosphate + H2O <=> 2-Dehydro-3-deoxy-D-arabino-heptonate 7-phosphate + Orthophosphate (R01826, EC 2.5.1.54). Catalysed by 3-deoxy-7-phosphoheptulonate synthase / chorismate mutase: AOX59_07015.
(2) 2-Dehydro-3-deoxy-D-arabino-heptonate 7-phosphate => 3-Dehydroquinate. 2-Dehydro-3-deoxy-D-arabino-heptonate 7-phosphate <=> 3-Dehydroquinate + Orthophosphate (R03083, EC 4.2.3.4). Catalysed by 3-dehydroquinate synthase: AOX59_04650.
(3) 3-Dehydroquinate => 3-Dehydroshikimate. 3-Dehydroquinate <=> 3-Dehydroshikimate + H2O (R03084, EC 4.2.1.10). Catalysed by 3-dehydroquinate dehydratase II: AOX59_05210.
(4) 3-Dehydroshikimate => Shikimate. Shikimate + NADP+ <=> 3-Dehydroshikimate + NADPH + H+ (R02413, EC 1.1.1.25). Catalysed by shikimate dehydrogenase: AOX59_05730.
(5) Shikimate => Shikimate 3-phosphate. ATP + Shikimate <=> ADP + Shikimate 3-phosphate (R02412, EC 2.7.1.71). Catalysed by shikimate kinase: AOX59_05285.
(6) Shikimate 3-phosphate => 5-O-(1-Carboxyvinyl)-3-phosphoshikimate. Phosphoenolpyruvate + Shikimate 3-phosphate <=> Orthophosphate + 5-O-(1-Carboxyvinyl)-3-phosphoshikimate (R03460, EC 2.5.1.19). Catalysed by 3-phosphoshikimate 1-carboxyvinyltransferase: AOX59_04635.
(7) 5-O-(1-Carboxyvinyl)-3-phosphoshikimate => Chorismate. 5-O-(1-Carboxyvinyl)-3-phosphoshikimate <=> Chorismate + Orthophosphate (R01714, EC 4.2.3.5). Catalysed by chorismate synthase: AOX59_04655.

[Glycolysis, core module involving three-carbon compounds (module M00002, complete in this genome)]
(1) Glycerone phosphate <=> D-Glyceraldehyde 3-phosphate. D-Glyceraldehyde 3-phosphate <=> Glycerone phosphate (R01015, EC 5.3.1.1). Catalysed by triosephosphate isomerase (TIM): tpiA (AOX59_18610).
(2) D-Glyceraldehyde 3-phosphate <=> 3-Phospho-D-glyceroyl phosphate. D-Glyceraldehyde 3-phosphate + Orthophosphate + NAD+ <=> 3-Phospho-D-glyceroyl phosphate + NADH + H+ (R01061, EC 1.2.1.12, 1.2.1.59). Catalysed by glyceraldehyde 3-phosphate dehydrogenase (phosphorylating): AOX59_18600; glyceraldehyde-3-phosphate dehydrogenase (NAD(P)+) (phosphorylating): AOX59_06730. Alternatively: D-Glyceraldehyde 3-phosphate + Orthophosphate + NADP+ <=> 3-Phospho-D-glyceroyl phosphate + NADPH + H+ (R01063, EC 1.2.1.59). Catalysed by glyceraldehyde-3-phosphate dehydrogenase (NAD(P)+) (phosphorylating): AOX59_06730.
(3) 3-Phospho-D-glyceroyl phosphate <=> 3-Phospho-D-glycerate. ATP + 3-Phospho-D-glycerate <=> ADP + 3-Phospho-D-glyceroyl phosphate (R01512, EC 2.7.2.3). Catalysed by phosphoglycerate kinase: pgk (AOX59_18605).
(4) 3-Phospho-D-glycerate <=> 2-Phospho-D-glycerate. 2-Phospho-D-glycerate <=> 3-Phospho-D-glycerate (R01518, EC 5.4.2.11, 5.4.2.12). Catalysed by 2,3-bisphosphoglycerate-independent phosphoglycerate mutase: AOX59_18615; 2,3-bisphosphoglycerate-dependent phosphoglycerate mutase: AOX59_12175.
(5) 2-Phospho-D-glycerate <=> Phosphoenolpyruvate. 2-Phospho-D-glycerate <=> Phosphoenolpyruvate + H2O (R00658, EC 4.2.1.11). Catalysed by enolase 1/2/3: eno (AOX59_18620).
(6) Phosphoenolpyruvate => Pyruvate. ATP + Pyruvate <=> ADP + Phosphoenolpyruvate (R00200, EC 2.7.1.40). Catalysed by pyruvate kinase: AOX59_06810.

[Threonine biosynthesis, aspartate => homoserine => threonine (module M00018, complete in this genome)]
(1) L-Aspartate => 4-Phospho-L-aspartate. Reaction R00480 (AOX59_02595, AOX59_05080), as in step 1 of module M00526.
(2) 4-Phospho-L-aspartate => L-Aspartate 4-semialdehyde. Reaction R02291 (AOX59_02590), as in step 2 of module M00526.
(3) L-Aspartate 4-semialdehyde => L-Homoserine. L-Homoserine + NAD+ <=> L-Aspartate 4-semialdehyde + NADH + H+ (R01773, EC 1.1.1.3). Catalysed by homoserine dehydrogenase: AOX59_12295. Alternatively: L-Homoserine + NADP+ <=> L-Aspartate 4-semialdehyde + NADPH + H+ (R01775, EC 1.1.1.3). Catalysed by homoserine dehydrogenase: AOX59_12295.
(4) L-Homoserine => O-Phospho-L-homoserine. ATP + L-Homoserine <=> ADP + O-Phospho-L-homoserine (R01771, EC 2.7.1.39). Catalysed by homoserine kinase: AOX59_12285.
(5) O-Phospho-L-homoserine => L-Threonine. O-Phospho-L-homoserine + H2O <=> L-Threonine + Orthophosphate (R01466, EC 4.2.3.1). Catalysed by threonine synthase: AOX59_12290, AOX59_16025, AOX59_16680, AOX59_17160.

[Ornithine biosynthesis, glutamate => ornithine (module M00028, complete in this genome)]
(1) L-Glutamate => N-Acetyl-L-glutamate. Acetyl-CoA + L-Glutamate <=> CoA + N-Acetyl-L-glutamate (R00259, EC 2.3.1.1). Catalysed by glutamate N-acetyltransferase / amino-acid N-acetyltransferase: AOX59_07410.
(2) N-Acetyl-L-glutamate => N-Acetyl-L-glutamate 5-phosphate. ATP + N-Acetyl-L-glutamate <=> ADP + N-Acetyl-L-glutamate 5-phosphate (R02649, EC 2.7.2.8). Catalysed by acetylglutamate kinase: AOX59_07405.
(3) N-Acetyl-L-glutamate 5-phosphate => N-Acetyl-L-glutamate 5-semialdehyde. N-Acetyl-L-glutamate 5-semialdehyde + Orthophosphate + NADP+ <=> N-Acetyl-L-glutamate 5-phosphate + NADPH + H+ (R03443, EC 1.2.1.38). Catalysed by N-acetyl-gamma-glutamyl-phosphate reductase: AOX59_07415.
(4) N-Acetyl-L-glutamate 5-semialdehyde => N-Acetylornithine. N-Acetylornithine + 2-Oxoglutarate <=> N-Acetyl-L-glutamate 5-semialdehyde + L-Glutamate (R02283, EC 2.6.1.11). Catalysed by acetylornithine/N-succinyldiaminopimelate aminotransferase: AOX59_07400.
(5) N-Acetylornithine => L-Ornithine. N-Acetylornithine + L-Glutamate <=> L-Ornithine + N-Acetyl-L-glutamate (R02282, EC 2.3.1.35). Catalysed by glutamate N-acetyltransferase / amino-acid N-acetyltransferase: AOX59_07410.

[Pentose phosphate pathway, non-oxidative phase, fructose-6P => ribose-5P (module M00007, complete in this genome)]
(1) D-Fructose 6-phosphate + D-Glyceraldehyde 3-phosphate <=> D-Erythrose 4-phosphate + D-Xylulose 5-phosphate (R01067, EC 2.2.1.1). Catalysed by transketolase: AOX59_04050, AOX59_16175.
(2) D-Erythrose 4-phosphate + D-Fructose 6-phosphate <=> Sedoheptulose 7-phosphate + D-Glyceraldehyde 3-phosphate. Sedoheptulose 7-phosphate + D-Glyceraldehyde 3-phosphate <=> D-Erythrose 4-phosphate + D-Fructose 6-phosphate (R08575, EC 2.2.1.2). Catalysed by transaldolase: AOX59_15595.
(3) Sedoheptulose 7-phosphate + D-Glyceraldehyde 3-phosphate <=> D-Ribose 5-phosphate + D-Xylulose 5-phosphate (R01641, EC 2.2.1.1). Catalysed by transketolase: AOX59_04050, AOX59_16175.
(4) D-Xylulose 5-phosphate <=> D-Ribulose 5-phosphate. D-Ribulose 5-phosphate <=> D-Xylulose 5-phosphate (R01529, EC 5.1.3.1). Catalysed by ribulose-phosphate 3-epimerase: AOX59_01695, AOX59_10605.
(5) D-Ribulose 5-phosphate <=> D-Ribose 5-phosphate. D-Ribose 5-phosphate <=> D-Ribulose 5-phosphate (R01056, EC 5.3.1.6). Catalysed by ribose 5-phosphate isomerase A: AOX59_17900; ribose 5-phosphate isomerase B: AOX59_15660, AOX59_16810.

[Citrate cycle, first carbon oxidation, oxaloacetate => 2-oxoglutarate (module M00010, complete in this genome)]
(1) Oxaloacetate + Acetyl-CoA => Citrate. Citrate + CoA <=> Acetyl-CoA + H2O + Oxaloacetate (R00351, EC 2.3.3.1). Catalysed by citrate synthase: AOX59_06795.
(2) Citrate => Isocitrate. Citrate <=> cis-Aconitate + H2O (R01325, EC 4.2.1.3). Catalysed by aconitate hydratase: AOX59_00950, AOX59_04200, AOX59_12105. Then: Isocitrate <=> cis-Aconitate + H2O (R01900, EC 4.2.1.3). Catalysed by aconitate hydratase: AOX59_00950, AOX59_04200, AOX59_12105. Alternatively: Citrate <=> Isocitrate (R01324, EC 4.2.1.3). Catalysed by aconitate hydratase: AOX59_00950, AOX59_04200, AOX59_12105.
(3) Isocitrate => 2-Oxoglutarate. Isocitrate + NADP+ <=> Oxalosuccinate + NADPH + H+ (R01899, EC 1.1.1.42). Catalysed by isocitrate dehydrogenase: AOX59_06790. Then: Oxalosuccinate <=> 2-Oxoglutarate + CO2 (R00268, EC 1.1.1.42). Catalysed by isocitrate dehydrogenase: AOX59_06790. Alternatively: Isocitrate + NADP+ <=> 2-Oxoglutarate + CO2 + NADPH + H+ (R00267, EC 1.1.1.42). Catalysed by isocitrate dehydrogenase: AOX59_06790.

[Proline biosynthesis, glutamate => proline (module M00015, complete in this genome)]
(1) L-Glutamate => L-Glutamyl 5-phosphate. ATP + L-Glutamate <=> ADP + L-Glutamyl 5-phosphate (R00239, EC 2.7.2.11). Catalysed by glutamate 5-kinase: AOX59_07890.
(2) L-Glutamyl 5-phosphate => L-Glutamate 5-semialdehyde. L-Glutamate 5-semialdehyde + Orthophosphate + NADP+ <=> L-Glutamyl 5-phosphate + NADPH + H+ (R03313, EC 1.2.1.41). Catalysed by glutamate-5-semialdehyde dehydrogenase: proA (AOX59_07885).
(3) L-Glutamate 5-semialdehyde => (S)-1-Pyrroline-5-carboxylate. L-Glutamate 5-semialdehyde <=> (S)-1-Pyrroline-5-carboxylate + H2O (R03314). Non-enzymatic.
(4) (S)-1-Pyrroline-5-carboxylate => L-Proline. L-Proline + NADP+ <=> (S)-1-Pyrroline-5-carboxylate + NADPH + H+ (R01251, EC 1.5.1.2). Catalysed by pyrroline-5-carboxylate reductase: AOX59_13635.

[Arginine biosynthesis, ornithine => arginine (module M00844, complete in this genome)]
(1) Carbamoyl phosphate + L-Ornithine => L-Citrulline. Carbamoyl phosphate + L-Ornithine <=> Orthophosphate + L-Citrulline (R01398, EC 2.1.3.3). Catalysed by ornithine carbamoyltransferase: AOX59_00265.
(2) L-Citrulline + L-Aspartate => N-(L-Arginino)succinate. ATP + L-Citrulline + L-Aspartate <=> AMP + Diphosphate + N-(L-Arginino)succinate (R01954, EC 6.3.4.5). Catalysed by argininosuccinate synthase: AOX59_00270.
(3) N-(L-Arginino)succinate => L-Arginine + Fumarate. N-(L-Arginino)succinate <=> Fumarate + L-Arginine (R01086, EC 4.3.2.1). Catalysed by argininosuccinate lyase: AOX59_00275.

[Cysteine biosynthesis, serine => cysteine (module M00021, complete in this genome)]
(1) L-Serine => O-Acetyl-L-serine. L-Serine + Acetyl-CoA <=> O-Acetyl-L-serine + CoA (R00586, EC 2.3.1.30). Catalysed by serine O-acetyltransferase: AOX59_12955.
(2) O-Acetyl-L-serine + Hydrogen sulfide => L-Cysteine. O-Acetyl-L-serine + Hydrogen sulfide <=> L-Cysteine + Acetate (R00897, EC 2.5.1.47). Catalysed by cysteine synthase: AOX59_04325, AOX59_13105.

[Lysine biosynthesis, succinyl-DAP pathway, aspartate => lysine (module M00016, partly present)]
(1) L-Aspartate => 4-Phospho-L-aspartate. Reaction R00480 (AOX59_02595, AOX59_05080), as in step 1 of module M00526.
(2) 4-Phospho-L-aspartate => L-Aspartate 4-semialdehyde. Reaction R02291 (AOX59_02590), as in step 2 of module M00526.
(3) L-Aspartate 4-semialdehyde => (2S,4S)-4-Hydroxy-2,3,4,5-tetrahydrodipicolinate. Reaction R10147 (AOX59_02600, AOX59_14565, AOX59_16555), as in step 3 of module M00526.
(4) (2S,4S)-4-Hydroxy-2,3,4,5-tetrahydrodipicolinate => 2,3,4,5-Tetrahydrodipicolinate. Reaction R04198 (AOX59_04575), as in step 4 of module M00526. Alternatively: Reaction R04199 (AOX59_04575), as in step 4 of module M00526.
(5) 2,3,4,5-Tetrahydrodipicolinate => N-Succinyl-2-L-amino-6-oxoheptanedioate. Reaction R04365. No gene is listed for this step.
(6) N-Succinyl-2-L-amino-6-oxoheptanedioate => N-Succinyl-LL-2,6-diaminoheptanedioate. N-Succinyl-LL-2,6-diaminoheptanedioate + 2-Oxoglutarate <=> N-Succinyl-2-L-amino-6-oxoheptanedioate + L-Glutamate (R04475, EC 2.6.1.17). Catalysed by acetylornithine/N-succinyldiaminopimelate aminotransferase: AOX59_07400.
(7) N-Succinyl-LL-2,6-diaminoheptanedioate => LL-2,6-Diaminoheptanedioate. N-Succinyl-LL-2,6-diaminoheptanedioate + H2O <=> Succinate + LL-2,6-Diaminoheptanedioate (R02734, EC 3.5.1.18). Catalysed by succinyl-diaminopimelate desuccinylase: AOX59_16890, AOX59_17300.
(8) LL-2,6-Diaminoheptanedioate => meso-2,6-Diaminoheptanedioate. Reaction R02735. No gene is listed for this step.
(9) meso-2,6-Diaminoheptanedioate => L-Lysine. Reaction R00451 (AOX59_04885), as in step 7 of module M00526.

[Methionine biosynthesis, aspartate => homoserine => methionine (module M00017, partly present)]
(1) L-Aspartate => 4-Phospho-L-aspartate. Reaction R00480 (AOX59_02595, AOX59_05080), as in step 1 of module M00526.
(2) 4-Phospho-L-aspartate => L-Aspartate 4-semialdehyde. Reaction R02291 (AOX59_02590), as in step 2 of module M00526.
(3) L-Aspartate 4-semialdehyde => L-Homoserine. Reaction R01773 (AOX59_12295), as in step 3 of module M00018. Alternatively: Reaction R01775 (AOX59_12295), as in step 3 of module M00018.
(4) L-Homoserine => O-Succinyl-L-homoserine. Succinyl-CoA + L-Homoserine <=> CoA + O-Succinyl-L-homoserine (R01777, EC 2.3.1.46). Catalysed by homoserine O-succinyltransferase/O-acetyltransferase: AOX59_08180.
(5) O-Succinyl-L-homoserine => L-Cystathionine. O-Succinyl-L-homoserine + L-Cysteine <=> L-Cystathionine + Succinate (R03260, EC 2.5.1.48). Catalysed by cystathionine gamma-synthase: AOX59_08380, AOX59_17555.
(6) From the product of step 3: L-Homoserine => O-Phospho-L-homoserine. Reaction R01771 (AOX59_12285), as in step 4 of module M00018.
(7) O-Phospho-L-homoserine => L-Cystathionine. Reaction R13363. No gene is listed for this step.
(8) L-Cystathionine => L-Homocysteine. L-Cystathionine + H2O <=> L-Homocysteine + Ammonia + Pyruvate (R01286, EC 4.4.1.13). Catalysed by cysteine-S-conjugate beta-lyase: AOX59_00590.
(9) L-Homocysteine => L-Methionine. Reaction R00946 or R04405. No gene is listed for this step.

[Histidine biosynthesis, PRPP => histidine (module M00026, partly present)]
(1) 5-Phospho-alpha-D-ribose 1-diphosphate => 1-(5-Phospho-D-ribosyl)-ATP. 1-(5-Phospho-D-ribosyl)-ATP + Diphosphate <=> ATP + 5-Phospho-alpha-D-ribose 1-diphosphate (R01071, EC 2.4.2.17). Catalysed by ATP phosphoribosyltransferase: AOX59_11745; ATP phosphoribosyltransferase regulatory subunit: AOX59_11740.
(2) 1-(5-Phospho-D-ribosyl)-ATP => Phosphoribosyl-AMP. 1-(5-Phospho-D-ribosyl)-ATP + H2O <=> Phosphoribosyl-AMP + Diphosphate (R04035, EC 3.6.1.31). Catalysed by phosphoribosyl-AMP cyclohydrolase / phosphoribosyl-ATP pyrophosphohydrolase: AOX59_11775.
(3) Phosphoribosyl-AMP => 5-(5-Phospho-D-ribosylaminoformimino)-1-(5-phosphoribosyl)-imidazole-4-carboxamide. Phosphoribosyl-AMP + H2O <=> 5-(5-Phospho-D-ribosylaminoformimino)-1-(5-phosphoribosyl)-imidazole-4-carboxamide (R04037, EC 3.5.4.19). Catalysed by phosphoribosyl-AMP cyclohydrolase / phosphoribosyl-ATP pyrophosphohydrolase: AOX59_11775.
(4) 5-(5-Phospho-D-ribosylaminoformimino)-1-(5-phosphoribosyl)-imidazole-4-carboxamide <=> N-(5'-Phospho-D-1'-ribulosylformimino)-5-amino-1-(5''-phospho-D-ribosyl)-4-imidazolecarboxamide (R04640, EC 5.3.1.16). Catalysed by phosphoribosylformimino-5-aminoimidazole carboxamide ribotide isomerase: AOX59_11765.
(5) N-(5'-Phospho-D-1'-ribulosylformimino)-5-amino-1-(5''-phospho-D-ribosyl)-4-imidazolecarboxamide => D-erythro-1-(Imidazol-4-yl)glycerol 3-phosphate. N-(5'-Phospho-D-1'-ribulosylformimino)-5-amino-1-(5''-phospho-D-ribosyl)-4-imidazolecarboxamide + L-Glutamine <=> D-erythro-1-(Imidazol-4-yl)glycerol 3-phosphate + 1-(5'-Phosphoribosyl)-5-amino-4-imidazolecarboxamide + L-Glutamate (R04558, EC 4.3.2.10). Catalysed by imidazole glycerol-phosphate synthase subunit HisF: AOX59_11770; imidazole glycerol-phosphate synthase subunit HisH: hisH (AOX59_11760).
(6) D-erythro-1-(Imidazol-4-yl)glycerol 3-phosphate => 3-(Imidazol-4-yl)-2-oxopropyl phosphate. D-erythro-1-(Imidazol-4-yl)glycerol 3-phosphate <=> 3-(Imidazol-4-yl)-2-oxopropyl phosphate + H2O (R03457, EC 4.2.1.19). Catalysed by imidazoleglycerol-phosphate dehydratase: hisB (AOX59_11755).
(7) 3-(Imidazol-4-yl)-2-oxopropyl phosphate => L-Histidinol phosphate. L-Histidinol phosphate + 2-Oxoglutarate <=> 3-(Imidazol-4-yl)-2-oxopropyl phosphate + L-Glutamate (R03243, EC 2.6.1.9). Catalysed by histidinol-phosphate aminotransferase: AOX59_04645, AOX59_11780.
(8) L-Histidinol phosphate => L-Histidinol. Reaction R03013. No gene is listed for this step.
(9) L-Histidinol => L-Histidinal. L-Histidinol + NAD+ <=> L-Histidinal + NADH + H+ (R03012, EC 1.1.1.23). Catalysed by histidinol dehydrogenase: AOX59_11750.
(10) L-Histidinal => L-Histidine. L-Histidinal + H2O + NAD+ <=> L-Histidine + NADH + H+ (R01163, EC 1.1.1.23). Catalysed by histidinol dehydrogenase: AOX59_11750.

[Tryptophan biosynthesis, chorismate => tryptophan (module M00023, partly present)]
(1) Chorismate => Anthranilate. Chorismate + Ammonia <=> Anthranilate + Pyruvate + H2O (R00985, EC 4.1.3.27). Catalysed by anthranilate synthase component I: AOX59_11895. Alternatively: Chorismate + L-Glutamine <=> Anthranilate + Pyruvate + L-Glutamate (R00986, EC 4.1.3.27). Catalysed by anthranilate synthase component I: AOX59_11895.
(2) Anthranilate => N-(5-Phospho-D-ribosyl)anthranilate. N-(5-Phospho-D-ribosyl)anthranilate + Diphosphate <=> Anthranilate + 5-Phospho-alpha-D-ribose 1-diphosphate (R01073, EC 2.4.2.18). Catalysed by anthranilate phosphoribosyltransferase: AOX59_11900.
(3) N-(5-Phospho-D-ribosyl)anthranilate <=> 1-(2-Carboxyphenylamino)-1-deoxy-D-ribulose 5-phosphate (R03509, EC 5.3.1.24). Catalysed by phosphoribosylanthranilate isomerase: AOX59_11910.
(4) 1-(2-Carboxyphenylamino)-1-deoxy-D-ribulose 5-phosphate => Indoleglycerol phosphate. 1-(2-Carboxyphenylamino)-1-deoxy-D-ribulose 5-phosphate <=> Indoleglycerol phosphate + CO2 + H2O (R03508, EC 4.1.1.48). Catalysed by indole-3-glycerol phosphate synthase: AOX59_11905.
(5) Indoleglycerol phosphate => L-Tryptophan. L-Serine + Indoleglycerol phosphate <=> L-Tryptophan + D-Glyceraldehyde 3-phosphate + H2O (R02722, EC 4.2.1.20). Catalysed by tryptophan synthase alpha chain: AOX59_11920; tryptophan synthase beta chain: AOX59_11915.

[Isoleucine biosynthesis, pyruvate => 2-oxobutanoate (module M00535, partly present)]
(1) Pyruvate => (R)-2-Methylmalate. Reaction R07399. No gene is listed for this step.
(2) (R)-2-Methylmalate => 2-Methylmaleate. (R)-2-Methylmalate <=> 2-Methylmaleate + H2O (R03896, EC 4.2.1.35). Catalysed by 3-isopropylmalate/(R)-2-methylmalate dehydratase large subunit: AOX59_17620; 3-isopropylmalate/(R)-2-methylmalate dehydratase small subunit: AOX59_17625.
(3) 2-Methylmaleate => D-erythro-3-Methylmalate. 2-Methylmaleate + H2O <=> D-erythro-3-Methylmalate (R03898, EC 4.2.1.35). Catalysed by 3-isopropylmalate/(R)-2-methylmalate dehydratase large subunit: AOX59_17620; 3-isopropylmalate/(R)-2-methylmalate dehydratase small subunit: AOX59_17625.
(4) D-erythro-3-Methylmalate => 2-Oxobutanoate. 2-Oxobutanoate + CO2 + NADH + H+ <=> D-erythro-3-Methylmalate + NAD+ (R00994, EC 1.1.1.85). Catalysed by 3-isopropylmalate dehydrogenase: AOX59_17615.

[Cysteine biosynthesis, methionine => cysteine (module M00609, partly present)]
(1) L-Methionine => S-Adenosyl-L-methionine. Orthophosphate + Diphosphate + S-Adenosyl-L-methionine <=> ATP + L-Methionine + H2O (R00177, EC 2.5.1.6). Catalysed by S-adenosylmethionine synthetase: AOX59_07315.
(2) S-Adenosyl-L-methionine => S-Adenosyl-L-homocysteine. Reaction R10404. No gene is listed for this step.
(3) S-Adenosyl-L-homocysteine => S-Ribosyl-L-homocysteine. S-Adenosyl-L-homocysteine + H2O <=> S-Ribosyl-L-homocysteine + Adenine (R00194, EC 3.2.2.9). Catalysed by adenosylhomocysteine nucleosidase: AOX59_05785.
(4) S-Ribosyl-L-homocysteine => L-Homocysteine. S-Ribosyl-L-homocysteine <=> (S)-4,5-Dihydroxypentane-2,3-dione + L-Homocysteine (R01291, EC 4.4.1.21). Catalysed by S-ribosylhomocysteine lyase: AOX59_08960.
(5) L-Homocysteine => L-Cystathionine. Reaction R10305. No gene is listed for this step.
(6) L-Cystathionine => L-Cysteine. Reaction R01001. No gene is listed for this step.

[Serine biosynthesis, glycerate-3P => serine (module M00020, partly present)]
(1) 3-Phospho-D-glycerate <=> 3-Phosphonooxypyruvate. 3-Phospho-D-glycerate + NAD+ <=> 3-Phosphonooxypyruvate + NADH + H+ (R01513, EC 1.1.1.95). Catalysed by D-3-phosphoglycerate dehydrogenase / 2-oxoglutarate reductase: AOX59_09805.
(2) 3-Phosphonooxypyruvate <=> O-Phospho-L-serine. Reaction R04173. No gene is listed for this step.
(3) O-Phospho-L-serine => L-Serine. O-Phospho-L-serine + H2O <=> L-Serine + Orthophosphate (R00582, EC 3.1.3.3). Catalysed by phosphoserine phosphatase: AOX59_09810.

[Further reactions]
* 2,3,4,5-Tetrahydrodipicolinate => LL-2,6-Diaminoheptanedioate. LL-2,6-Diaminoheptanedioate + 2-Oxoglutarate <=> 2,3,4,5-Tetrahydrodipicolinate + L-Glutamate + H2O (R07613, EC 2.6.1.83). Catalysed by LL-diaminopimelate aminotransferase: AOX59_10500.
* L-Threonine => 2-Oxobutanoate. L-Threonine <=> 2-Oxobutanoate + Ammonia (R00996, EC 4.3.1.19). Catalysed by threonine dehydratase: AOX59_17630, eutB (AOX59_17805).
* L-Arginine => L-Ornithine + Urea. L-Arginine + H2O <=> L-Ornithine + Urea (R00551, EC 3.5.3.1). Catalysed by arginase: AOX59_12515.
* D-Fructose 6-phosphate <=> D-Fructose 1,6-bisphosphate. ATP + D-Fructose 6-phosphate <=> ADP + D-Fructose 1,6-bisphosphate (R00756, EC 2.7.1.11). Catalysed by 6-phosphofructokinase 1: AOX59_06815; ATP-dependent phosphofructokinase / diphosphate-dependent phosphofructokinase: AOX59_17145.
* D-Fructose 1,6-bisphosphate <=> D-Glyceraldehyde 3-phosphate. D-Fructose 1,6-bisphosphate <=> Glycerone phosphate + D-Glyceraldehyde 3-phosphate (R01068, EC 4.1.2.13). Catalysed by fructose-bisphosphate aldolase, class I: AOX59_17205.
* Chorismate <=> Prephenate (R01715, EC 5.4.99.5). Catalysed by 3-deoxy-7-phosphoheptulonate synthase / chorismate mutase: AOX59_07015.
* Prephenate => Phenylpyruvate. Prephenate <=> Phenylpyruvate + H2O + CO2 (R01373, EC 4.2.1.51). Catalysed by prephenate dehydratase: AOX59_05995.
* Phenylpyruvate => L-Phenylalanine. L-Phenylalanine + 2-Oxoglutarate <=> Phenylpyruvate + L-Glutamate (R00694, EC 2.6.1.1, 2.6.1.9). Catalysed by aspartate aminotransferase: AOX59_04540; histidinol-phosphate aminotransferase: AOX59_04645, AOX59_11780.
* Prephenate => 3-(4-Hydroxyphenyl)pyruvate. Prephenate + NAD+ <=> 3-(4-Hydroxyphenyl)pyruvate + CO2 + NADH + H+ (R01728, EC 1.3.1.12). Catalysed by prephenate dehydrogenase: AOX59_04640.
* 3-(4-Hydroxyphenyl)pyruvate => L-Tyrosine. L-Tyrosine + 2-Oxoglutarate <=> 3-(4-Hydroxyphenyl)pyruvate + L-Glutamate (R00734, EC 2.6.1.1, 2.6.1.9). Catalysed by aspartate aminotransferase: AOX59_04540; histidinol-phosphate aminotransferase: AOX59_04645, AOX59_11780.
* L-Arogenate => L-Phenylalanine. L-Arogenate <=> L-Phenylalanine + H2O + CO2 (R00691, EC 4.2.1.51). Catalysed by prephenate dehydratase: AOX59_05995.
* D-Ribose 5-phosphate => 5-Phospho-alpha-D-ribose 1-diphosphate. ATP + D-Ribose 5-phosphate <=> AMP + 5-Phospho-alpha-D-ribose 1-diphosphate (R01049, EC 2.7.6.1). Catalysed by ribose-phosphate pyrophosphokinase: AOX59_13220.
* L-Aspartate 4-semialdehyde => L-2,4-Diaminobutanoate. L-Glutamate + L-Aspartate 4-semialdehyde <=> 2-Oxoglutarate + L-2,4-Diaminobutanoate (R06977, EC 2.6.1.76). Catalysed by diaminobutyrate-2-oxoglutarate transaminase: AOX59_08210.
* Pyruvate => Oxaloacetate. ATP + Pyruvate + HCO3- <=> ADP + Orthophosphate + Oxaloacetate (R00344, EC 6.4.1.1). Catalysed by pyruvate carboxylase: AOX59_01300.
* 3-Methyl-2-oxobutanoic acid => alpha-Isopropylmalate. alpha-Isopropylmalate + CoA <=> Acetyl-CoA + 3-Methyl-2-oxobutanoic acid + H2O (R01213, EC 2.3.3.13). Catalysed by 2-isopropylmalate synthase: AOX59_17610.
* alpha-Isopropylmalate => (2R,3S)-3-Isopropylmalate. (2R,3S)-3-Isopropylmalate <=> alpha-Isopropylmalate (R10170, EC 4.2.1.33). Catalysed by 3-isopropylmalate/(R)-2-methylmalate dehydratase large subunit: AOX59_17620; 3-isopropylmalate/(R)-2-methylmalate dehydratase small subunit: AOX59_17625.
* (2R,3S)-3-Isopropylmalate => 4-Methyl-2-oxopentanoate. (2R,3S)-3-Isopropylmalate + NAD+ <=> 4-Methyl-2-oxopentanoate + CO2 + NADH + H+ (R10052, EC 1.1.1.85). Catalysed by 3-isopropylmalate dehydrogenase: AOX59_17615.
* L-Aspartate <=> Oxaloacetate. L-Aspartate + 2-Oxoglutarate <=> Oxaloacetate + L-Glutamate (R00355, EC 2.6.1.1). Catalysed by aspartate aminotransferase: AOX59_04540.
* L-Aspartate => L-Asparagine. ATP + L-Aspartate + L-Glutamine + H2O <=> AMP + Diphosphate + L-Asparagine + L-Glutamate (R00578, EC 6.3.5.4). Catalysed by asparagine synthase (glutamine-hydrolysing): AOX59_03025, AOX59_07310.
* L-Glutamate => L-Glutamine. ATP + L-Glutamate + Ammonia <=> ADP + Orthophosphate + L-Glutamine (R00253, EC 6.3.1.2). Catalysed by glutamine synthetase: AOX59_03195.
* Glycine <=> L-Serine. 5,10-Methylenetetrahydrofolate + Glycine + H2O <=> Tetrahydrofolate + L-Serine (R00945, EC 2.1.2.1). Catalysed by glycine hydroxymethyltransferase: AOX59_15670.
* L-Serine => Pyruvate. L-Serine <=> Pyruvate + Ammonia (R00220, EC 4.3.1.17, 4.3.1.19). Catalysed by L-serine dehydratase: AOX59_01730, AOX59_01735; threonine dehydratase: AOX59_17630, eutB.
* (S)-1-Pyrroline-5-carboxylate => L-Proline. L-Proline + NAD+ <=> (S)-1-Pyrroline-5-carboxylate + NADH + H+ (R01248, EC 1.5.1.2). Catalysed by pyrroline-5-carboxylate reductase: AOX59_13635.
* O-Phospho-L-serine => L-Cysteine. O-Phospho-L-serine + Hydrogen sulfide <=> L-Cysteine + Orthophosphate (R07274, EC 2.5.1.47). Catalysed by cysteine synthase: AOX59_04325, AOX59_13105.
* L-Histidinol => L-Histidine. L-Histidinol + 2 NAD+ + H2O <=> L-Histidine + 2 NADH + 2 H+ (R01158, EC 1.1.1.23). Catalysed by histidinol dehydrogenase: AOX59_11750.
* L-Leucine <=> 4-Methyl-2-oxopentanoate. L-Leucine + 2-Oxoglutarate <=> 4-Methyl-2-oxopentanoate + L-Glutamate (R01090, EC 2.6.1.42). Catalysed by branched-chain amino acid aminotransferase: AOX59_17580.

[Modules complete in this genome]
* Lysine biosynthesis, DAP dehydrogenase pathway, aspartate => lysine (M00526)
* Valine/isoleucine biosynthesis, pyruvate => valine / 2-oxobutanoate => isoleucine (M00019)
* Cysteine biosynthesis, serine => cysteine (M00021)
* Shikimate pathway, phosphoenolpyruvate + erythrose-4P => chorismate (M00022)
* Ornithine biosynthesis, glutamate => ornithine (M00028)
* Ectoine biosynthesis, aspartate => ectoine (M00033)
* Citrate cycle, first carbon oxidation, oxaloacetate => 2-oxoglutarate (M00010)
* Glycolysis, core module involving three-carbon compounds (M00002)
* PRPP biosynthesis, ribose-5P => PRPP (M00005)
* Pentose phosphate pathway, non-oxidative phase, fructose-6P => ribose-5P (M00007)
* Proline biosynthesis, glutamate => proline (M00015)
* Threonine biosynthesis, aspartate => homoserine => threonine (M00018)
* Isoleucine biosynthesis, threonine => 2-oxobutanoate => isoleucine (M00570)
* Leucine biosynthesis, 2-oxoisovalerate => 2-oxoisocaproate (M00432)
* Arginine biosynthesis, ornithine => arginine (M00844)
